A KEGG organism pathway
Organism: Sutcliffiella horikoshii (Prokaryotes > Bacteria > Bacilli > Sutcliffiella) (part 1 of 2)
Genes are placed on KEGG's reference pathway by orthology. The organism may not use every step.

Reaction sequence 1
1. Cob(II)yrinate a,c diamide => Adenosyl cobyrinate a,c diamide. 2 ATP + 2 Cob(II)yrinate a,c diamide + [Reduced NADPH---hemoprotein reductase] <=> 2 Triphosphate + 2 Adenosyl cobyrinate a,c diamide + [Oxidized NADPH---hemoprotein reductase] (R12184, EC 2.5.1.17). Catalysed by cob(I)alamin adenosyltransferase: B4U37_05295; cob(I)alamin adenosyltransferase: B4U37_11575.
2. Adenosyl cobyrinate a,c diamide => Adenosyl cobyrinate hexaamide. Adenosyl cobyrinate a,c diamide + 4 L-Glutamine + 4 ATP + 4 H2O <=> Adenosyl cobyrinate hexaamide + 4 L-Glutamate + 4 Orthophosphate + 4 ADP (R05225, EC 6.3.5.10). Catalysed by adenosylcobyric acid synthase: B4U37_11565.
3. Adenosyl cobyrinate hexaamide => Adenosyl cobinamide. ATP + Adenosyl cobyrinate hexaamide + (R)-1-Aminopropan-2-ol <=> ADP + Orthophosphate + Adenosyl cobinamide (R07302, EC 6.3.1.10). Catalysed by adenosylcobinamide-phosphate synthase: B4U37_11540.
4. Adenosyl cobinamide => Adenosyl cobinamide phosphate. Adenosyl cobinamide + ATP <=> Adenosyl cobinamide phosphate + ADP (R05221, EC 2.7.1.156). Catalysed by adenosylcobinamide kinase / adenosylcobinamide-phosphate guanylyltransferase: B4U37_11515, B4U37_11530. Alternatively: Adenosyl cobinamide + GTP <=> Adenosyl cobinamide phosphate + GDP (R06558, EC 2.7.1.156). Catalysed by adenosylcobinamide kinase / adenosylcobinamide-phosphate guanylyltransferase: B4U37_11515, B4U37_11530.
* Alternative to steps 3-4: Adenosyl cobyrinate hexaamide => Adenosyl cobinamide phosphate. Adenosyl cobyrinate hexaamide + D-1-Aminopropan-2-ol O-phosphate + ATP <=> Adenosyl cobinamide phosphate + ADP + Orthophosphate (R06529, EC 6.3.1.10). Catalysed by adenosylcobinamide-phosphate synthase: B4U37_11540.
5. Adenosyl cobinamide phosphate => Adenosine-GDP-cobinamide. Adenosyl cobinamide phosphate + GTP <=> Adenosine-GDP-cobinamide + Diphosphate (R05222, EC 2.7.7.62). Catalysed by adenosylcobinamide kinase / adenosylcobinamide-phosphate guanylyltransferase: B4U37_11515, B4U37_11530.
6. New starting compound: Dimethylbenzimidazole => N1-(5-Phospho-alpha-D-ribosyl)-5,6-dimethylbenzimidazole. Nicotinate D-ribonucleotide + Dimethylbenzimidazole <=> Nicotinate + N1-(5-Phospho-alpha-D-ribosyl)-5,6-dimethylbenzimidazole + H+ (R04148, EC 2.4.2.21). Catalysed by nicotinate-nucleotide--dimethylbenzimidazole phosphoribosyltransferase: B4U37_11560.
7. N1-(5-Phospho-alpha-D-ribosyl)-5,6-dimethylbenzimidazole => alpha-Ribazole. N1-(5-Phospho-alpha-D-ribosyl)-5,6-dimethylbenzimidazole + H2O <=> alpha-Ribazole + Orthophosphate (R04594, EC 3.1.3.73). Catalysed by alpha-ribazole phosphatase: B4U37_11520.
8. Adenosine-GDP-cobinamide + alpha-Ribazole => Cobamide coenzyme. Cobamide coenzyme + GMP <=> Adenosine-GDP-cobinamide + alpha-Ribazole (R05223, EC 2.7.8.26). Catalysed by adenosylcobinamide-GDP ribazoletransferase: B4U37_11525.

Reaction sequence 2
1. GTP => 2,5-Diamino-6-(5-phospho-D-ribosylamino)pyrimidin-4(3H)-one. GTP + 4 H2O <=> Formate + 2,5-Diamino-6-(5-phospho-D-ribosylamino)pyrimidin-4(3H)-one + 2 Orthophosphate (R00425, EC 3.5.4.25). Catalysed by 3,4-dihydroxy 2-butanone 4-phosphate synthase / GTP cyclohydrolase II: B4U37_13150.
2. 2,5-Diamino-6-(5-phospho-D-ribosylamino)pyrimidin-4(3H)-one => 5-Amino-6-(5'-phosphoribosylamino)uracil. 2,5-Diamino-6-(5-phospho-D-ribosylamino)pyrimidin-4(3H)-one + H2O <=> 5-Amino-6-(5'-phosphoribosylamino)uracil + Ammonia (R03459, EC 3.5.4.26). Catalysed by diaminohydroxyphosphoribosylaminopyrimidine deaminase / 5-amino-6-(5-phosphoribosylamino)uracil reductase: B4U37_13160.
3. 5-Amino-6-(5'-phosphoribosylamino)uracil => 5-Amino-6-(5'-phospho-D-ribitylamino)uracil. 5-Amino-6-(5'-phospho-D-ribitylamino)uracil + NADP+ <=> 5-Amino-6-(5'-phosphoribosylamino)uracil + NADPH + H+ (R03458, EC 1.1.1.193). Catalysed by diaminohydroxyphosphoribosylaminopyrimidine deaminase / 5-amino-6-(5-phosphoribosylamino)uracil reductase: B4U37_13160.
4. 5-Amino-6-(5'-phospho-D-ribitylamino)uracil => 5-Amino-6-(1-D-ribitylamino)uracil. 5-Amino-6-(5'-phospho-D-ribitylamino)uracil + H2O <=> 5-Amino-6-(1-D-ribitylamino)uracil + Orthophosphate (R07280, EC 3.1.3.104). Catalysed by 5-amino-6-(5-phospho-D-ribitylamino)uracil phosphatase: B4U37_06930.
5. New starting compound: D-Ribulose 5-phosphate => L-3,4-Dihydroxybutan-2-one 4-phosphate. D-Ribulose 5-phosphate <=> L-3,4-Dihydroxybutan-2-one 4-phosphate + Formate (R07281, EC 4.1.99.12). Catalysed by 3,4-dihydroxy 2-butanone 4-phosphate synthase / GTP cyclohydrolase II: B4U37_13150.
6. 5-Amino-6-(1-D-ribitylamino)uracil + L-3,4-Dihydroxybutan-2-one 4-phosphate => 6,7-Dimethyl-8-(D-ribityl)lumazine. 5-Amino-6-(1-D-ribitylamino)uracil + L-3,4-Dihydroxybutan-2-one 4-phosphate <=> 6,7-Dimethyl-8-(D-ribityl)lumazine + 2 H2O + Orthophosphate (R04457, EC 2.5.1.78). Catalysed by 6,7-dimethyl-8-ribityllumazine synthase: B4U37_13145.
7. 6,7-Dimethyl-8-(D-ribityl)lumazine => Riboflavin. 2 6,7-Dimethyl-8-(D-ribityl)lumazine <=> Riboflavin + 5-Amino-6-(1-D-ribitylamino)uracil (R00066, EC 2.5.1.9). Catalysed by riboflavin synthase: B4U37_13155.
8. Riboflavin => FMN. ATP + Riboflavin <=> ADP + FMN (R00549, EC 2.7.1.26). Catalysed by riboflavin kinase / FMN adenylyltransferase: B4U37_10185.
9. FMN => FAD. ATP + FMN <=> Diphosphate + FAD (R00161, EC 2.7.7.2). Catalysed by riboflavin kinase / FMN adenylyltransferase: B4U37_10185.

Reaction sequence 3
1. Chorismate <=> Isochorismate (R01717, EC 5.4.4.2). Catalysed by menaquinone-specific isochorismate synthase: B4U37_17580.
2. Isochorismate => 2-Succinyl-5-enolpyruvyl-6-hydroxy-3-cyclohexene-1-carboxylate. Isochorismate + 2-Oxoglutarate <=> 2-Succinyl-5-enolpyruvyl-6-hydroxy-3-cyclohexene-1-carboxylate + CO2 (R08165, EC 2.2.1.9). Catalysed by 2-succinyl-5-enolpyruvyl-6-hydroxy-3-cyclohexene-1-carboxylate synthase: B4U37_17575.
3. 2-Succinyl-5-enolpyruvyl-6-hydroxy-3-cyclohexene-1-carboxylate => (1R,6R)-6-Hydroxy-2-succinylcyclohexa-2,4-diene-1-carboxylate. 2-Succinyl-5-enolpyruvyl-6-hydroxy-3-cyclohexene-1-carboxylate <=> (1R,6R)-6-Hydroxy-2-succinylcyclohexa-2,4-diene-1-carboxylate + Pyruvate (R08166, EC 4.2.99.20). Catalysed by 2-succinyl-6-hydroxy-2,4-cyclohexadiene-1-carboxylate synthase: B4U37_17570.
4. (1R,6R)-6-Hydroxy-2-succinylcyclohexa-2,4-diene-1-carboxylate => 2-Succinylbenzoate. 2-Succinylbenzoate + H2O <=> (1R,6R)-6-Hydroxy-2-succinylcyclohexa-2,4-diene-1-carboxylate (R04031, EC 4.2.1.113). Catalysed by o-succinylbenzoate synthase: B4U37_17555.
5. 2-Succinylbenzoate => 2-Succinylbenzoyl-CoA. ATP + 2-Succinylbenzoate + CoA <=> AMP + Diphosphate + 2-Succinylbenzoyl-CoA (R04030, EC 6.2.1.26). Catalysed by o-succinylbenzoate---CoA ligase: B4U37_17560.
6. 2-Succinylbenzoyl-CoA => 1,4-Dihydroxy-2-naphthoyl-CoA. 2-Succinylbenzoyl-CoA <=> 1,4-Dihydroxy-2-naphthoyl-CoA + H2O (R07263, EC 4.1.3.36). Catalysed by naphthoate synthase: B4U37_17565.
7. 1,4-Dihydroxy-2-naphthoyl-CoA => 1,4-Dihydroxy-2-naphthoate. 1,4-Dihydroxy-2-naphthoyl-CoA + H2O <=> 1,4-Dihydroxy-2-naphthoate + CoA (R07262, EC 3.1.2.28). Catalysed by 1,4-dihydroxy-2-naphthoyl-CoA hydrolase: B4U37_18110.
8. 1,4-Dihydroxy-2-naphthoate + all-trans-Polyprenyl diphosphate => Demethylmenaquinol. all-trans-Polyprenyl diphosphate + 1,4-Dihydroxy-2-naphthoate <=> Demethylmenaquinol + Diphosphate + CO2 (R10757, EC 2.5.1.74). Catalysed by 1,4-dihydroxy-2-naphthoate polyprenyltransferase: B4U37_17585.
9. Demethylmenaquinol => Menaquinol. Demethylmenaquinol + S-Adenosyl-L-methionine <=> Menaquinol + S-Adenosyl-L-homocysteine (R09736, EC 2.1.1.163). Catalysed by demethylmenaquinone methyltransferase / 2-methoxy-6-polyprenyl-1,4-benzoquinol methylase: B4U37_12825.

Reaction sequence 4
1. L-Glutamyl-tRNA(Glu) => (S)-4-Amino-5-oxopentanoate. L-Glutamyl-tRNA(Glu) + NADPH + H+ <=> (S)-4-Amino-5-oxopentanoate + tRNA(Glu) + NADP+ (R04109, EC 1.2.1.70). Catalysed by glutamyl-tRNA reductase: B4U37_16175.
2. (S)-4-Amino-5-oxopentanoate => 5-Aminolevulinate. 5-Aminolevulinate <=> (S)-4-Amino-5-oxopentanoate (R02272, EC 5.4.3.8). Catalysed by glutamate-1-semialdehyde 2,1-aminomutase: B4U37_05260, B4U37_16150.
3. 5-Aminolevulinate => Porphobilinogen. 2 5-Aminolevulinate <=> Porphobilinogen + 2 H2O (R00036, EC 4.2.1.24). Catalysed by porphobilinogen synthase: B4U37_16155.
4. Porphobilinogen => Hydroxymethylbilane. 4 Porphobilinogen + H2O <=> Hydroxymethylbilane + 4 Ammonia (R00084, EC 2.5.1.61). Catalysed by hydroxymethylbilane synthase: B4U37_16165.
5. Hydroxymethylbilane => Uroporphyrinogen III. Hydroxymethylbilane <=> Uroporphyrinogen III + H2O (R03165, EC 4.2.1.75). Catalysed by uroporphyrinogen-III synthase: B4U37_16160.
6. Uroporphyrinogen III => Coproporphyrinogen III. Uroporphyrinogen III <=> Coproporphyrinogen III + 4 CO2 (R03197, EC 4.1.1.37). Catalysed by uroporphyrinogen decarboxylase: B4U37_06490.
7. Coproporphyrinogen III => Coproporphyrin III. Coproporphyrinogen III + 3 Oxygen <=> Coproporphyrin III + 3 Hydrogen peroxide (R04178, EC 1.3.3.15). Catalysed by protoporphyrinogen/coproporphyrinogen III oxidase: B4U37_06500.
8. Coproporphyrin III => Fe-coproporphyrin III. Fe-coproporphyrin III + 2 H+ <=> Coproporphyrin III + Fe2+ (R11329, EC 4.99.1.9). Catalysed by protoporphyrin/coproporphyrin ferrochelatase: B4U37_06495.
9. Fe-coproporphyrin III => Heme. Fe-coproporphyrin III + 2 Hydrogen peroxide <=> Heme + 2 CO2 + 4 H2O (R11522, EC 1.3.98.5). Catalysed by hydrogen peroxide-dependent heme synthase: B4U37_20670.

Reaction sequence 5
1. L-Glutamyl-tRNA(Glu) => (S)-4-Amino-5-oxopentanoate. Reaction R04109 (B4U37_16175), as in step 1 of reaction sequence 4.
2. (S)-4-Amino-5-oxopentanoate => 5-Aminolevulinate. Reaction R02272 (B4U37_05260, B4U37_16150), as in step 2 of reaction sequence 4.
3. 5-Aminolevulinate => Porphobilinogen. Reaction R00036 (B4U37_16155), as in step 3 of reaction sequence 4.
4. Porphobilinogen => Hydroxymethylbilane. Reaction R00084 (B4U37_16165), as in step 4 of reaction sequence 4.
5. Hydroxymethylbilane => Uroporphyrinogen III. Reaction R03165 (B4U37_16160), as in step 5 of reaction sequence 4.
6. Uroporphyrinogen III => Precorrin 2. 2 S-Adenosyl-L-methionine + Uroporphyrinogen III <=> 2 S-Adenosyl-L-homocysteine + Precorrin 2 (R03194, EC 2.1.1.107). Catalysed by uroporphyrin-III C-methyltransferase: B4U37_02485.
7. Precorrin 2 => Sirohydrochlorin. Precorrin 2 + NAD+ <=> Sirohydrochlorin + NADH + H+ (R03947, EC 1.3.1.76). Catalysed by precorrin-2 dehydrogenase: B4U37_02495.
8. Sirohydrochlorin => Siroheme. Siroheme + 2 H+ <=> Fe2+ + Sirohydrochlorin (R02864, EC 4.99.1.4). Catalysed by sirohydrochlorin ferrochelatase: B4U37_02490.

Reaction sequence 6 (genes listed for only part of it)
1. GTP => Formamidopyrimidine nucleoside triphosphate. GTP + H2O <=> Formamidopyrimidine nucleoside triphosphate (R00428, EC 3.5.4.16). Catalysed by GTP cyclohydrolase IA: B4U37_12840.
2. Formamidopyrimidine nucleoside triphosphate => 2,5-Diaminopyrimidine nucleoside triphosphate. Formamidopyrimidine nucleoside triphosphate + H2O <=> 2,5-Diaminopyrimidine nucleoside triphosphate + Formate (R05046, EC 3.5.4.16). Catalysed by GTP cyclohydrolase IA: B4U37_12840.
3. 2,5-Diaminopyrimidine nucleoside triphosphate <=> 2,5-Diamino-6-(5'-triphosphoryl-3',4'-trihydroxy-2'-oxopentyl)-amino-4-oxopyrimidine (R05048, EC 3.5.4.16). Catalysed by GTP cyclohydrolase IA: B4U37_12840.
4. 2,5-Diamino-6-(5'-triphosphoryl-3',4'-trihydroxy-2'-oxopentyl)-amino-4-oxopyrimidine => 7,8-Dihydroneopterin 3'-triphosphate. 7,8-Dihydroneopterin 3'-triphosphate + H2O <=> 2,5-Diamino-6-(5'-triphosphoryl-3',4'-trihydroxy-2'-oxopentyl)-amino-4-oxopyrimidine (R04639, EC 3.5.4.16). Catalysed by GTP cyclohydrolase IA: B4U37_12840.
5. 7,8-Dihydroneopterin 3'-triphosphate => Dihydroneopterin phosphate. Reaction R04638. No gene is listed for this step.
6. Dihydroneopterin phosphate => 7,8-Dihydroneopterin. Reaction R04621. No gene is listed for this step.
* Alternative to steps 5-6: 7,8-Dihydroneopterin 3'-triphosphate => 7,8-Dihydroneopterin. 7,8-Dihydroneopterin 3'-triphosphate + 3 H2O <=> 7,8-Dihydroneopterin + 3 Orthophosphate (R04620, EC 3.1.3.1). Catalysed by alkaline phosphatase: B4U37_11065.
7. 7,8-Dihydroneopterin => 6-(Hydroxymethyl)-7,8-dihydropterin. 7,8-Dihydroneopterin <=> Glycolaldehyde + 6-(Hydroxymethyl)-7,8-dihydropterin (R03504, EC 4.1.2.25). Catalysed by 7,8-dihydroneopterin aldolase/epimerase/oxygenase: B4U37_00450.
8. 6-(Hydroxymethyl)-7,8-dihydropterin => 6-Hydroxymethyl-7,8-dihydropterin diphosphate. ATP + 6-(Hydroxymethyl)-7,8-dihydropterin <=> AMP + 6-Hydroxymethyl-7,8-dihydropterin diphosphate (R03503, EC 2.7.6.3). Catalysed by 2-amino-4-hydroxy-6-hydroxymethyldihydropteridine diphosphokinase: B4U37_00455.
9. From the product of step 7: 6-(Hydroxymethyl)-7,8-dihydropterin => Dihydropteroate. 6-(Hydroxymethyl)-7,8-dihydropterin + 4-Aminobenzoate <=> Dihydropteroate + H2O (R03066, EC 2.5.1.15). Catalysed by dihydropteroate synthase: B4U37_00445.
10. From the product of step 8: 6-Hydroxymethyl-7,8-dihydropterin diphosphate => Dihydropteroate. 6-Hydroxymethyl-7,8-dihydropterin diphosphate + 4-Aminobenzoate <=> Diphosphate + Dihydropteroate (R03067, EC 2.5.1.15). Catalysed by dihydropteroate synthase: B4U37_00445.
11. Dihydropteroate => Dihydrofolate. ATP + Dihydropteroate + L-Glutamate <=> ADP + Orthophosphate + Dihydrofolate (R02237, EC 6.3.2.12, 6.3.2.17). Catalysed by dihydrofolate synthase / folylpolyglutamate synthase: B4U37_16090, B4U37_16115.
12. Dihydrofolate <=> Tetrahydrofolate. Tetrahydrofolate + NAD+ <=> Dihydrofolate + NADH + H+ (R00936, EC 1.5.1.3). Catalysed by dihydrofolate reductase: B4U37_12225. Alternatively: Tetrahydrofolate + NADP+ <=> Dihydrofolate + NADPH + H+ (R00939, EC 1.5.1.3). Catalysed by dihydrofolate reductase: B4U37_12225.

Reaction sequence 7
1. UMP <=> UDP. ATP + UMP <=> ADP + UDP (R00158, EC 2.7.4.22). Catalysed by uridylate kinase: B4U37_10105.
2. UDP <=> UTP. ATP + UDP <=> ADP + UTP (R00156, EC 2.7.4.6). Catalysed by nucleoside-diphosphate kinase: B4U37_12815.
3. UTP => CTP. ATP + UTP + Ammonia <=> ADP + Orthophosphate + CTP (R00571, EC 6.3.4.2). Catalysed by CTP synthase: B4U37_20540. Alternatively: ATP + UTP + L-Glutamine + H2O <=> ADP + Orthophosphate + CTP + L-Glutamate (R00573, EC 6.3.4.2). Catalysed by CTP synthase: B4U37_20540.
4. CTP <=> CDP. ATP + CDP <=> ADP + CTP (R00570, EC 2.7.4.6). Catalysed by nucleoside-diphosphate kinase: B4U37_12815.

Reaction sequence 8
1. L-Aspartate => Iminoaspartate. L-Aspartate + Oxygen <=> Iminoaspartate + Hydrogen peroxide (R00481, EC 1.4.3.16). Catalysed by L-aspartate oxidase: B4U37_15905.
2. Iminoaspartate => Quinolinate. Quinolinate + 2 H2O + Orthophosphate <=> Iminoaspartate + Glycerone phosphate (R04292, EC 2.5.1.72). Catalysed by quinolinate synthase: B4U37_15895.
3. Quinolinate => Nicotinate D-ribonucleotide. Nicotinate D-ribonucleotide + Diphosphate + CO2 <=> Quinolinate + 5-Phospho-alpha-D-ribose 1-diphosphate (R03348, EC 2.4.2.19). Catalysed by nicotinate-nucleotide pyrophosphorylase (carboxylating): B4U37_15900.
4. Nicotinate D-ribonucleotide => Deamino-NAD+. ATP + Nicotinate D-ribonucleotide <=> Diphosphate + Deamino-NAD+ (R03005, EC 2.7.7.18). Catalysed by nicotinate-nucleotide adenylyltransferase: B4U37_15450.
5. Deamino-NAD+ => NAD+. ATP + Deamino-NAD+ + Ammonia <=> AMP + Diphosphate + NAD+ (R00189, EC 6.3.1.5). Catalysed by NAD+ synthase: B4U37_15880.

Reaction sequence 9
1. L-Valine <=> 3-Methyl-2-oxobutanoic acid. L-Valine + 2-Oxoglutarate <=> 3-Methyl-2-oxobutanoic acid + L-Glutamate (R01214, EC 2.6.1.42). Catalysed by branched-chain amino acid aminotransferase: B4U37_08630.
2. 3-Methyl-2-oxobutanoic acid => 2-Dehydropantoate. 5,10-Methylenetetrahydrofolate + 3-Methyl-2-oxobutanoic acid + H2O <=> Tetrahydrofolate + 2-Dehydropantoate (R01226, EC 2.1.2.11). Catalysed by 3-methyl-2-oxobutanoate hydroxymethyltransferase: B4U37_12650.
3. 2-Dehydropantoate => (R)-Pantoate. (R)-Pantoate + NADP+ <=> 2-Dehydropantoate + NADPH + H+ (R02472, EC 1.1.1.169). Catalysed by 2-dehydropantoate 2-reductase: B4U37_09425.
4. New starting compound: L-Aspartate => beta-Alanine. L-Aspartate <=> beta-Alanine + CO2 (R00489, EC 4.1.1.11). Catalysed by aspartate 1-decarboxylase: B4U37_12640.
5. (R)-Pantoate + beta-Alanine => Pantothenate. ATP + (R)-Pantoate + beta-Alanine <=> AMP + Diphosphate + Pantothenate (R02473, EC 6.3.2.1). Catalysed by pantoate--beta-alanine ligase: B4U37_12645.

Reaction sequence 10
1. Pantothenate => D-4'-Phosphopantothenate. ATP + Pantothenate <=> ADP + D-4'-Phosphopantothenate (R03018, EC 2.7.1.33). Catalysed by type III pantothenate kinase: B4U37_00410.
2. D-4'-Phosphopantothenate => (R)-4'-Phosphopantothenoyl-L-cysteine. CTP + D-4'-Phosphopantothenate + L-Cysteine <=> CMP + Diphosphate + (R)-4'-Phosphopantothenoyl-L-cysteine (R04231, EC 6.3.2.5). Catalysed by phosphopantothenoylcysteine decarboxylase / phosphopantothenate---cysteine ligase: B4U37_09680.
3. (R)-4'-Phosphopantothenoyl-L-cysteine => Pantetheine 4'-phosphate. (R)-4'-Phosphopantothenoyl-L-cysteine <=> Pantetheine 4'-phosphate + CO2 (R03269, EC 4.1.1.36). Catalysed by phosphopantothenoylcysteine decarboxylase / phosphopantothenate---cysteine ligase: B4U37_09680.
4. Pantetheine 4'-phosphate => Dephospho-CoA. ATP + Pantetheine 4'-phosphate <=> Diphosphate + Dephospho-CoA (R03035, EC 2.7.7.3). Catalysed by pantetheine-phosphate adenylyltransferase: B4U37_09350.
5. Dephospho-CoA => CoA. ATP + Dephospho-CoA <=> ADP + CoA (R00130, EC 2.7.1.24). Catalysed by dephospho-CoA kinase: B4U37_16555.

Reaction sequence 11
1. IMP => N6-(1,2-Dicarboxyethyl)-AMP. GTP + IMP + L-Aspartate <=> GDP + Orthophosphate + N6-(1,2-Dicarboxyethyl)-AMP (R01135, EC 6.3.4.4). Catalysed by adenylosuccinate synthase: B4U37_21485.
2. N6-(1,2-Dicarboxyethyl)-AMP => AMP. N6-(1,2-Dicarboxyethyl)-AMP <=> Fumarate + AMP (R01083, EC 4.3.2.2). Catalysed by adenylosuccinate lyase: B4U37_02290.
3. AMP => ADP. ATP + AMP <=> 2 ADP (R00127, EC 2.7.4.3). Catalysed by adenylate kinase: B4U37_00765.
4. ADP => ATP. ATP + NDP <=> ADP + Nucleoside triphosphate (R00331, EC 2.7.4.6). Catalysed by nucleoside-diphosphate kinase: B4U37_12815.

Reaction sequence 12
1. Tetrahydrofolate => 5,10-Methylenetetrahydrofolate. 5,10-Methylenetetrahydrofolate + Glycine + H2O <=> Tetrahydrofolate + L-Serine (R00945, EC 2.1.2.1). Catalysed by glycine hydroxymethyltransferase: B4U37_20415.
2. 5,10-Methylenetetrahydrofolate <=> 5,10-Methenyltetrahydrofolate. 5,10-Methylenetetrahydrofolate + NADP+ <=> 5,10-Methenyltetrahydrofolate + NADPH (R01220, EC 1.5.1.5). Catalysed by methylenetetrahydrofolate dehydrogenase (NADP+) / methenyltetrahydrofolate cyclohydrolase: B4U37_14170.
3. 5,10-Methenyltetrahydrofolate <=> 10-Formyltetrahydrofolate. 5,10-Methenyltetrahydrofolate + H2O <=> 10-Formyltetrahydrofolate + H+ (R01655, EC 3.5.4.9). Catalysed by methylenetetrahydrofolate dehydrogenase (NADP+) / methenyltetrahydrofolate cyclohydrolase: B4U37_14170.
4. 10-Formyltetrahydrofolate => Tetrahydrofolate. Tetrahydrofolate + Formate + ATP <=> ADP + Orthophosphate + 10-Formyltetrahydrofolate (R00943, EC 6.3.4.3). Catalysed by formate--tetrahydrofolate ligase: B4U37_12300.

Reaction sequence 13
1. Octanoyl-[acp] => [Glycine cleavage system H]-N6-octanoyl-L-lysine. Octanoyl-[acp] + Glycine cleavage system H <=> [Glycine cleavage system H]-N6-octanoyl-L-lysine + Acyl-carrier protein (R12428, EC 2.3.1.181). Catalysed by lipoyl(octanoyl) transferase: B4U37_14605.

Name of this pathway: Biosynthesis of cofactors - Sutcliffiella horikoshii
KEGG pathway bhk01240
Class: Pathway map
